Folate Metabolism in an organism or community that the file does not name
Subsystem of CS_bin_15_pep (JianfengLiu1/Biohydrogen_GEMs_iMeta), a genome-scale metabolic model of an organism or community that the file does not name. It holds 13 reactions and 13 genes.
The model file names no subsystems; reactions are grouped by the subsystem or pathway that their identifiers have in BiGG, VMH, KEGG or MetaCyc, so a group may be only a fragment of its pathway.

1. Alkaline phosphatase  Dihydroneopterin (AKP1), EC 3.1.3.1
   2-Amino-4-hydroxy-6-(erythro-1,2,3-trihydroxypropyl)dihydropteridine triphosphate + 3 H2O => Dihydroneopterin + 2 H+ + 3 Phosphate  (cytosol)
   Genes: CS_bin_15_GM000039

2. Folate reductase (FOLR2), EC 1.5.1.3
   Folate + NADPH + H+ => 7,8-Dihydrofolate + NADP+  (cytosol)
   Genes: CS_bin_15_GM000293

3. Formimidoyltransferase cyclodeaminase reversible (FTCD), EC 4.3.1.4
   5-Formiminotetrahydrofolate + 2 H+ => 5,10-Methenyltetrahydrofolate + Ammonium  (cytosol)
   Genes: CS_bin_15_GM000980

4. Methenyltetrahydrofolate cyclohydrolase (MTHFC), EC 1.5.1.15, 3.5.4.9
   H2O + 5,10-Methenyltetrahydrofolate <=> 10-Formyltetrahydrofolate + H+  (cytosol)
   Genes: CS_bin_15_GM001535

5. Methylenetetrahydrofolate dehydrogenase (NADP) (MTHFD), EC 1.5.1.5
   5,10-Methylenetetrahydrofolate + NADP+ <=> 5,10-Methenyltetrahydrofolate + NADPH  (cytosol)
   Genes: CS_bin_15_GM001535

6. Tetrahydrofolate aminomethyltransferase (THFAT), EC 2.1.2.10
   H2O + 5,10-Methenyltetrahydrofolate => 5-Formyltetrahydrofolate + H+  (cytosol)
   Genes: CS_bin_15_GM001781

7. Aminomethyltransferase (FOMETRi), EC 2.1.2.10
   5-Formyltetrahydrofolate + H+ => H2O + 5,10-Methenyltetrahydrofolate  (cytosol)

8. Formate-tetrahydrofolate ligase (FTHFLi), EC 6.3.4.3
   ATP + Formate + 5,6,7,8-Tetrahydrofolate => 10-Formyltetrahydrofolate + ADP + Phosphate  (cytosol)

9. Glycolaldehyde dehydrogenase (GCALDD), EC 1.2.1.21
   Glycolaldehyde + H2O + NAD+ => Glycolate + 2 H+ + NADH  (cytosol)
   Genes: CS_bin_15_GM001032 or CS_bin_15_GM001792

10. Glycine Cleavage System (GLYCL), EC 1.4.4.2, 1.8.1.4, 2.1.2.10
   Glycine + NAD+ + 5,6,7,8-Tetrahydrofolate => CO2 + 5,10-Methylenetetrahydrofolate + NADH + Ammonium  (cytosol)
   Genes: CS_bin_15_GM000385 or (CS_bin_15_GM001654 and CS_bin_15_GM001716) or (CS_bin_15_GM001654 and CS_bin_15_GM001716 and CS_bin_15_GM001999)

11. 5,10-methylenetetrahydrofolate reductase (NADH) (MTHFR2), EC 1.5.1.20
   2 H+ + 5,10-Methylenetetrahydrofolate + NADH => 5-Methyltetrahydrofolate + NAD+  (cytosol)

12. 2-amino-4-hydroxy-6-hydroxymethyldihydropteridine diphosphokinase (HPPK)
   2 Amino 4 hydroxy 6 hydroxymethyl 7 8 dihydropteridine + ATP => 2 Amino 4 hydroxy 6 hydroxymethyl 7 8 dihydropteridine diphosphate + AMP + H+  (cytosol)
   Genes: CS_bin_15_GM000659

13. Dihydropteroate synthase (FOLD3), EC 2.5.1.15
   2 Amino 4 hydroxy 6 hydroxymethyl 7 8 dihydropteridine diphosphate + 4-Aminobenzoate => Dihydropteroate + Diphosphate  (cytosol)
   Genes: CS_bin_15_GM001514